One subsystem of Microcystis_aeruginosa_PCC_9443_net_KBase_model (jackmeersman/ComputationalBiologyResearch), a genome-scale metabolic model of Microcystis aeruginosa PCC 9443: 6 reactions and 14 genes.
The model file names no subsystems; reactions are grouped by the subsystem or pathway that their identifiers have in BiGG, VMH, KEGG or MetaCyc, so a group may be only a fragment of its pathway.

1. 5 oxo L proline amidohydrolase ATP hydrolysing, EC 3.5.2.9
   2 H2O + ATP + 5-Oxoproline -> ADP + Phosphate + L-Glutamate + H+  (cytosol_0)
   Genes: kb|g.24952.CDS.4680 or kb|g.24952.CDS.4128

2. glutathione gamma glutamylaminopeptidase, EC 2.3.2.2, 3.4.19.13
   H2O + GSH <-> L-Glutamate + Cys-Gly  (cytosol_0)
   Genes: kb|g.24952.CDS.2695

3. L cysteinylglycine dipeptidase, EC 3.4.11.1, 3.4.11.2, 3.4.11.23
   H2O + Cys-Gly <-> Glycine + L-Cysteine  (cytosol_0)
   Genes: ((kb|g.24952.CDS.5322 or kb|g.24952.CDS.1848)) or ((kb|g.24952.CDS.1856))

4. gamma-L-Glutamyl-L-cysteine:glycine ligase (ADP-forming), EC 6.3.2.3
   ATP + Glycine + gamma-Glutamylcysteine -> ADP + Phosphate + GSH + H+  (cytosol_0)
   Genes: kb|g.24952.CDS.689

5. glutathione:NADP+ oxidoreductase, EC 1.6.4.2, 1.8.1.7
   NADP + 2 GSH <-> NADPH + H+ + Oxidized glutathione  (cytosol_0)
   Genes: kb|g.24952.CDS.3982

6. Thiosulfate:thiol sulfurtransferase, EC 2.8.1.3
   2 GSH + H2S2O3 <-> H+ + Sulfite + Oxidized glutathione + H2S  (cytosol_0)
   Genes: kb|g.24952.CDS.446 or kb|g.24952.CDS.2422 or kb|g.24952.CDS.2016 or kb|g.24952.CDS.3008 or kb|g.24952.CDS.2165 or kb|g.24952.CDS.91

Genes: kb|g.24952.CDS.689, kb|g.24952.CDS.5322, kb|g.24952.CDS.1848, kb|g.24952.CDS.1856, kb|g.24952.CDS.2695, kb|g.24952.CDS.3982, kb|g.24952.CDS.4680, kb|g.24952.CDS.4128, kb|g.24952.CDS.446, kb|g.24952.CDS.2422, kb|g.24952.CDS.2016, kb|g.24952.CDS.3008, kb|g.24952.CDS.2165, kb|g.24952.CDS.91

Subsystem: Glutathione metabolism